MDAMB_231 (SysBioChalmers/EnzymeConstrained_humanModels): Exchange/demand reactions (part 3 of 3)
Organism: Homo sapiens
799 reactions and 9 genes.

reaction | equation | compartment | EC | gene rule | PMID
sink_retinol[c] | retinol [cytosol] → retinol [boundary] | several | - | - | - Closed in the default model.
sink_stcoa[c] | stearoyl-CoA [cytosol] → stearoyl-CoA [boundary] | several | - | - | - Closed in the default model.
sink_tchola[c]: Sink for Taurocholate | taurocholate [cytosol] → taurocholate [boundary] | several | - | - | - Closed in the default model.
sink_tdchola[c]: Sink for Taurochenodeoxycholate | taurochenodeoxycholate [cytosol] → taurochenodeoxycholate [boundary] | several | - | - | - Closed in the default model.
sink_tdechola[c]: Sink for Taurodeoxycholic Acid | taurodeoxycholate [cytosol] → taurodeoxycholate [boundary] | several | - | - | - Closed in the default model.
sink_thf[c] | THF [cytosol] → THF [boundary] | several | - | - | - Closed in the default model.
sink_thmpp[c] | thiamin-PP [cytosol] → thiamin-PP [boundary] | several | - | - | - Closed in the default model.
sink_thmtp[c] | thiamin-PPP [cytosol] → thiamin-PPP [boundary] | several | - | - | - Closed in the default model.
sink_tmndnc[c] | EPA [cytosol] → EPA [boundary] | several | - | - | - Closed in the default model.
sink_tmndnccoa[c] | (5Z,8Z,11Z,14Z,17Z)-eicosapentaenoyl-CoA [cytosol] → (5Z,8Z,11Z,14Z,17Z)-eicosapentaenoyl-CoA [boundary] | several | - | - | - Closed in the default model.
sink_vitd3[c] | vitamin D3 [cytosol] → vitamin D3 [boundary] | several | - | - | - Closed in the default model.
EX_dxtrn[e]: Exchange of Phosphorylase-Limit Dextrin | glycogenin G4G4 [extracellular] ⇌ glycogenin G4G4 [boundary] | several | - | - | -
EX_dhcholestanate[e]: Exchange of 3Alpha, 7Alpha-Dihydroxy-5Beta-Cholestanate | 3alpha,7alpha-dihydroxy-5beta-cholestanate [extracellular] ⇌ 3alpha,7alpha-dihydroxy-5beta-cholestanate [boundary] | several | - | - | -
sink_dhcholestanate[c]: Sink for 3Alpha, 7Alpha-Dihydroxy-5Beta-Cholestanate | 3alpha,7alpha-dihydroxy-5beta-cholestanate [cytosol] → 3alpha,7alpha-dihydroxy-5beta-cholestanate [boundary] | several | - | - | - Closed in the default model.
EX_thcholstoic[e]: Exchange of 3Alpha, 7Alpha, 12Alpha-Trihydroxy-5Beta-Cholestanoate | 3alpha,7alpha,12alpha-trihydroxy-5beta-cholestanate [extracellular] ⇌ 3alpha,7alpha,12alpha-trihydroxy-5beta-cholestanate [boundary] | several | - | - | -
sink_thcholstoic[c]: Sink for 3Alpha, 7Alpha, 12Alpha-Trihydroxy-5Beta-Cholestanoate | 3alpha,7alpha,12alpha-trihydroxy-5beta-cholestanate [cytosol] → 3alpha,7alpha,12alpha-trihydroxy-5beta-cholestanate [boundary] | several | - | - | - Closed in the default model.
EX_xol7ah3[e]: Exchange of 5Beta-Cholestane-3Alpha, 7Alpha, 26-Triol | 5beta-cholestane-3alpha,7alpha,26-triol [extracellular] ⇌ 5beta-cholestane-3alpha,7alpha,26-triol [boundary] | several | - | - | -
sink_xol7ah3[c]: Sink for 5Beta-Cholestane-3Alpha, 7Alpha, 26-Triol | 5beta-cholestane-3alpha,7alpha,26-triol [cytosol] → 5beta-cholestane-3alpha,7alpha,26-triol [boundary] | several | - | - | - Closed in the default model.
EX_xol7aone[e]: Exchange of 7Alpha-Hydroxycholest-4-En-3-One | 7alpha-hydroxycholest-4-en-3-one [extracellular] ⇌ 7alpha-hydroxycholest-4-en-3-one [boundary] | several | - | - | -
sink_xol7aone[c]: Sink for 7Alpha-Hydroxycholest-4-En-3-One | 7alpha-hydroxycholest-4-en-3-one [cytosol] → 7alpha-hydroxycholest-4-en-3-one [boundary] | several | - | - | - Closed in the default model.
EX_xoldiolone[e]: Exchange of 7Alpha, 12Alpha-Dihydroxycholest-4-En-3-One | 7alpha,12alpha-dihydroxycholest-4-en-3-one [extracellular] ⇌ 7alpha,12alpha-dihydroxycholest-4-en-3-one [boundary] | several | - | - | -
sink_xoldiolone[c]: Sink for 7Alpha, 12Alpha-Dihydroxycholest-4-En-3-One | 7alpha,12alpha-dihydroxycholest-4-en-3-one [cytosol] → 7alpha,12alpha-dihydroxycholest-4-en-3-one [boundary] | several | - | - | - Closed in the default model.
EX_7klitchol[e]: Exchange of 7-Ketolithocholate | 7-Ketolithocholate [extracellular] ⇌ 7-Ketolithocholate [boundary] | several | - | - | -
sink_7klitchol[c]: Sink for 7-Ketolithocholate | 7-Ketolithocholate [cytosol] → 7-Ketolithocholate [boundary] | several | - | - | - Closed in the default model.
sink_dchac[c]: Sink for Deoxycholate | 3alpha,12alpha-dihydroxy-5beta-cholanate [cytosol] → 3alpha,12alpha-dihydroxy-5beta-cholanate [boundary] | several | - | - | - Closed in the default model.
sink_CE1273[c]: Sink for Cholestane-3, 7, 12, 24, 25-Pentol | 5beta-cholestane-3alpha,7alpha,12alpha,24s,25-pentol [cytosol] → 5beta-cholestane-3alpha,7alpha,12alpha,24s,25-pentol [boundary] | several | - | - | - Closed in the default model.
EX_2obut[e]: Exchange of 2-Oxobutanoate | 2-oxobutyrate [extracellular] ⇌ 2-oxobutyrate [boundary] | several | - | - | -
EX_ppi[e]: Exchange of Ppi | PPi [extracellular] ⇌ PPi [boundary] | several | - | - | -
EX_nh4[e]: Exchange of Ammonia | NH4+ [extracellular] ⇌ NH4+ [boundary] | several | - | - | -
EX_ptrc[e]: Exchange of 1, 4-Butanediammonium | putrescine [extracellular] ⇌ putrescine [boundary] | several | - | - | -
EX_spmd[e]: Exchange of Spermidine | spermidine [extracellular] ⇌ spermidine [boundary] | several | - | - | -
EX_phpyr[e]: Exchange of Phenylpyruvate | phenylpyruvate [extracellular] ⇌ phenylpyruvate [boundary] | several | - | - | -
EX_tym[e]: Exchange of Tyramine | tyramine [extracellular] ⇌ tyramine [boundary] | several | - | - | -
EX_sucsal[e]: Exchange of Succinic Semialdehyde | succinate semialdehyde [extracellular] ⇌ succinate semialdehyde [boundary] | several | - | - | -
EX_CE7090[e]: Exchange of 18R-Hydroxy-5Z,8Z,11Z,14Z,16E-Eicosapentaenoic Acid | (18R)-HEPE [extracellular] ⇌ (18R)-HEPE [boundary] | several | - | - | -
EX_CE7085[e]: Exchange of (+-)-5-Hydroxy-6E,8Z,11Z,14Z,17Z-Eicosapentaenoic Acid | 5(S)-HEPE [extracellular] ⇌ 5(S)-HEPE [boundary] | several | - | - | -
EX_CE7096[e]: Exchange of 5,15-Dihydroxyeicosatetraenoic Acid | 5,15-DiHETE [extracellular] ⇌ 5,15-DiHETE [boundary] | several | - | - | -
EX_CE4877[e]: Exchange of 15-Deoxy-Prostaglandin J2 | 15-deoxy-prostaglandin J2 [extracellular] ⇌ 15-deoxy-prostaglandin J2 [boundary] | several | - | - | -
EX_CE1447[e]: Exchange of 11-Dehydrothromboxane B2 | 11-dehydro-thromboxane B2 [extracellular] ⇌ 11-dehydro-thromboxane B2 [boundary] | several | - | - | -
EX_trypta[e]: Exchange of Tryptamine | tryptamine [extracellular] ⇌ tryptamine [boundary] | several | - | - | -
EX_CE4890[e]: Exchange of N-Methylsalsolinol | N-methylsalsolinol [extracellular] ⇌ N-methylsalsolinol [boundary] | several | - | - | -
EX_mhista[e]: Exchange of N(Tele)-Methylhistaminium | N-methylhistamine [extracellular] ⇌ N-methylhistamine [boundary] | several | - | - | -
EX_13dampp[e]: Exchange of Trimethylenediaminium | 1,3-diaminopropane [extracellular] ⇌ 1,3-diaminopropane [boundary] | several | - | - | -
EX_sphings[e]: Exchange of Sphingosine | sphingosine [extracellular] ⇌ sphingosine [boundary] | several | - | - | -
EX_hdd2crn[e]: Exchange of Trans-Hexadec-2-Enoyl Carnitine | hexadecenoylcarnitine(9) [extracellular] ⇌ hexadecenoylcarnitine(9) [boundary] | several | - | - | -
EX_mlthf[e]: Exchange of 5,10-Methylenetetrahydrofolate | 5,10-methylene-THF [extracellular] ⇌ 5,10-methylene-THF [boundary] | several | - | - | -
EX_ppp9[e]: Exchange of Protoporphyrin | protoporphyrin [extracellular] ⇌ protoporphyrin [boundary] | several | - | - | -
EX_CE2705[e]: Exchange of Quinonoid Dihydrobiopterin | quinonoid dihydrobiopterin [extracellular] ⇌ quinonoid dihydrobiopterin [boundary] | several | - | - | -
EX_selmeth[e]: Exchange of Selenomethionine | selenomethionine [extracellular] ⇌ selenomethionine [boundary] | several | - | - | -
EX_N1aspmd[e]: Exchange of N(1)-Acetylspermidine | N1-acetylspermidine [extracellular] ⇌ N1-acetylspermidine [boundary] | several | - | - | -
EX_1a25dhvitd3[e]: Exchange of Calcitriol | calcitriol [extracellular] ⇌ calcitriol [boundary] | several | - | - | -
EX_coke[e]: Exchange of Cocaine | cocaine [extracellular] ⇌ cocaine [boundary] | several | - | - | -
EX_dopa4glcur[e]: Exchange of Dopamine 4-O-Glucuronide | Dopamine-4-O-Glucuronide [extracellular] ⇌ Dopamine-4-O-Glucuronide [boundary] | several | - | - | -
EX_dopa3glcur[e]: Exchange of Dopamine 3-O-Glucuronide | Dopamine-3-O-Glucuronide [extracellular] ⇌ Dopamine-3-O-Glucuronide [boundary] | several | - | - | -
EX_CE5025[e]: Exchange of 5-S-Glutathionyl-Dopamine | 5-S-glutathionyl-dopamine [extracellular] ⇌ 5-S-glutathionyl-dopamine [boundary] | several | - | - | -
EX_gd3_hs[e]: Exchange/Demand Reaction | GD3 [extracellular] ⇌ GD3 [boundary] | several | - | - | -
EX_gluside_hs[e]: Exchange/Demand Reaction | glucosylceramide pool [extracellular] ⇌ glucosylceramide pool [boundary] | several | - | - | -
EX_gm3_hs[e]: Exchange/Demand Reaction | GM3 [extracellular] ⇌ GM3 [boundary] | several | - | - | -
EX_cmpacna[e]: Exchange of CMP-N-Acetyl-Beta-Neuraminate | CMP-N-acetylneuraminate [extracellular] ⇌ CMP-N-acetylneuraminate [boundary] | several | - | - | -
EX_gd2_hs[e]: Exchange of Gd2 | GD2 [extracellular] ⇌ GD2 [boundary] | several | - | - | -
EX_gd1a_hs[e]: Exchange of Gd1A | GD1a [extracellular] ⇌ GD1a [boundary] | several | - | - | -
sink_34dhpac[c]: Sink for 3, 4-Dihydroxyphenylacetaldehyde | 3,4-dihydroxyphenylacetaldehyde [cytosol] → 3,4-dihydroxyphenylacetaldehyde [boundary] | several | - | - | - Closed in the default model.
DM_no2[c]: Demand for  Nitrite | nitrite [cytosol] → nitrite [boundary] | several | - | - | - Closed in the default model.
DM_gd3_hs[l]: Demand for  Gd3,  Lysosomal | GD3 [lysosome] → GD3 [boundary] | several | - | - | - Closed in the default model.
DM_gd3_hs[g]: Demand for  Gd3,  Golgi | GD3 [Golgi apparatus] → GD3 [boundary] | several | - | - | - Closed in the default model.
DM_pcreat[c]: Demand for  Phosphocreatine,  Cytosolic | creatine-phosphate [cytosol] → creatine-phosphate [boundary] | several | - | - | - Closed in the default model.
DM_na1[x]: Demand for  Sodium,  Peroxisomal | Na+ [peroxisome] → Na+ [boundary] | several | - | - | - Closed in the default model.
DM_na1[c]: Demand for  Sodium,  Cytosolic | Na+ [cytosol] → Na+ [boundary] | several | - | - | - Closed in the default model.
sink_Ser_Gly_Ala_X_Gly[r]: Sink_Ser_Gly_Ala_X_Gly, Endoplasmic Reticulum | [protein]-L-serine [endoplasmic reticulum] → [protein]-L-serine [boundary] | several | - | - | - Closed in the default model.
DM_HMR_biomass_renalcancer: Demand for  HMR biomass renal cancer | biomass [cytosol] → biomass [boundary] | several | - | - | - Closed in the default model.
HMR_10024 | biomass [extracellular] ⇌ biomass [boundary] | several | - | - | -
DM_12dhchol[c]: DM_12dhchol(c) | 12-Dehydrocholic acid; 12-Oxodeoxycholic acid; 12oxo-3alpha,7alpha-Dihydroxy-5beta-cholan-24-oic acid [cytosol] → 12-Dehydrocholic acid; 12-Oxodeoxycholic acid; 12oxo-3alpha,7alpha-Dihydroxy-5beta-cholan-24-oic acid [boundary] | several | - | - | - Closed in the default model.
EX_12dhchol[e]: EX_12dhchol(e) | 12-Dehydrocholic acid; 12-Oxodeoxycholic acid; 12oxo-3alpha,7alpha-Dihydroxy-5beta-cholan-24-oic acid [extracellular] ⇌ 12-Dehydrocholic acid; 12-Oxodeoxycholic acid; 12oxo-3alpha,7alpha-Dihydroxy-5beta-cholan-24-oic acid [boundary] | several | - | - | -
DM_3dhcdchol[c]: DM_3dhcdchol(c) | 3-Dehydrochenodeoxychollyc acid; 7oxo-3alpha-hydroxy-5beta-cholan-24-oic acid [cytosol] → 3-Dehydrochenodeoxychollyc acid; 7oxo-3alpha-hydroxy-5beta-cholan-24-oic acid [boundary] | several | - | - | - Closed in the default model.
EX_3dhcdchol[e]: EX_3dhcdchol(e) | 3-Dehydrochenodeoxychollyc acid; 7oxo-3alpha-hydroxy-5beta-cholan-24-oic acid [extracellular] ⇌ 3-Dehydrochenodeoxychollyc acid; 7oxo-3alpha-hydroxy-5beta-cholan-24-oic acid [boundary] | several | - | - | -
DM_3dhchol[c]: DM_3dhchol(c) | 3-Dehydrocholic acid; 3oxo-7alpha,12alpha-Dihydroxy-5beta-cholan-24-oic acid [cytosol] → 3-Dehydrocholic acid; 3oxo-7alpha,12alpha-Dihydroxy-5beta-cholan-24-oic acid [boundary] | several | - | - | - Closed in the default model.
EX_3dhchol[e]: EX_3dhchol(e) | 3-Dehydrocholic acid; 3oxo-7alpha,12alpha-Dihydroxy-5beta-cholan-24-oic acid [extracellular] ⇌ 3-Dehydrocholic acid; 3oxo-7alpha,12alpha-Dihydroxy-5beta-cholan-24-oic acid [boundary] | several | - | - | -
DM_3dhdchol[c]: DM_3dhdchol(c) | 3-dehydro-Deoxycholate [cytosol] → 3-dehydro-Deoxycholate [boundary] | several | - | - | - Closed in the default model.
EX_3dhdchol[e]: EX_3dhdchol(e) | 3-dehydro-Deoxycholate [extracellular] ⇌ 3-dehydro-Deoxycholate [boundary] | several | - | - | -
DM_3dhlchol[c]: DM_3dhlchol(c) | 3-dehydro-Lithocholate [cytosol] → 3-dehydro-Lithocholate [boundary] | several | - | - | - Closed in the default model.
EX_3dhlchol[e]: EX_3dhlchol(e) | 3-dehydro-Lithocholate [extracellular] ⇌ 3-dehydro-Lithocholate [boundary] | several | - | - | -
DM_7dhcdchol[c]: DM_7dhcdchol(c) | 7-Dehydrochenodeoxycholic acid; 7oxo-3alpha-hydroxy-5beta-cholan-24-oic acid [cytosol] → 7-Dehydrochenodeoxycholic acid; 7oxo-3alpha-hydroxy-5beta-cholan-24-oic acid [boundary] | several | - | - | - Closed in the default model.
EX_7dhcdchol[e]: EX_7dhcdchol(e) | 7-Dehydrochenodeoxycholic acid; 7oxo-3alpha-hydroxy-5beta-cholan-24-oic acid [extracellular] ⇌ 7-Dehydrochenodeoxycholic acid; 7oxo-3alpha-hydroxy-5beta-cholan-24-oic acid [boundary] | several | - | - | -
DM_7dhchol[c]: DM_7dhchol(c) | 7-Dehydrocholic acid; 7-Oxodeoxycholic acid; 7oxo-3alpha,12alpha-Dihydroxy-5beta-cholan-24-oic acid [cytosol] → 7-Dehydrocholic acid; 7-Oxodeoxycholic acid; 7oxo-3alpha,12alpha-Dihydroxy-5beta-cholan-24-oic acid [boundary] | several | - | - | - Closed in the default model.
EX_7dhchol[e]: EX_7dhchol(e) | 7-Dehydrocholic acid; 7-Oxodeoxycholic acid; 7oxo-3alpha,12alpha-Dihydroxy-5beta-cholan-24-oic acid [extracellular] ⇌ 7-Dehydrocholic acid; 7-Oxodeoxycholic acid; 7oxo-3alpha,12alpha-Dihydroxy-5beta-cholan-24-oic acid [boundary] | several | - | - | -
DM_ca24g[c]: DM_ca24g(c) | Cholic acid-24glucuronide, CA-24G [cytosol] → Cholic acid-24glucuronide, CA-24G [boundary] | several | - | - | - Closed in the default model.
EX_ca24g[e]: EX_ca24g(e) | Cholic acid-24glucuronide, CA-24G [extracellular] ⇌ Cholic acid-24glucuronide, CA-24G [boundary] | several | - | - | -
DM_ca3s[c]: DM_ca3s(c) | Cholic acid 3-sulfate [cytosol] → Cholic acid 3-sulfate [boundary] | several | - | - | - Closed in the default model.
EX_ca3s[e]: EX_ca3s(e) | Cholic acid 3-sulfate [extracellular] ⇌ Cholic acid 3-sulfate [boundary] | several | - | - | -
DM_cdca24g[c]: DM_cdca24g(c) | Chenodeoxycholic acid-24glucuronide, CDCA-24G [cytosol] → Chenodeoxycholic acid-24glucuronide, CDCA-24G [boundary] | several | - | - | - Closed in the default model.
EX_cdca24g[e]: EX_cdca24g(e) | Chenodeoxycholic acid-24glucuronide, CDCA-24G [extracellular] ⇌ Chenodeoxycholic acid-24glucuronide, CDCA-24G [boundary] | several | - | - | -
DM_cdca3g[c]: DM_cdca3g(c) | Chenodeoxycholic acid-3glucuronide, CDCA-3G [cytosol] → Chenodeoxycholic acid-3glucuronide, CDCA-3G [boundary] | several | - | - | - Closed in the default model.
EX_cdca3g[e]: EX_cdca3g(e) | Chenodeoxycholic acid-3glucuronide, CDCA-3G [extracellular] ⇌ Chenodeoxycholic acid-3glucuronide, CDCA-3G [boundary] | several | - | - | -
DM_coprost[c]: DM_coprost(c) | Coprostanol [cytosol] → Coprostanol [boundary] | several | - | - | - Closed in the default model.
EX_coprost[e]: EX_coprost(e) | Coprostanol [extracellular] ⇌ Coprostanol [boundary] | several | - | - | -
DM_dca24g[c]: DM_dca24g(c) | Deoxycholic acid-24glucuronide, CDA-24G [cytosol] → Deoxycholic acid-24glucuronide, CDA-24G [boundary] | several | - | - | - Closed in the default model.
EX_dca24g[e]: EX_dca24g(e) | Deoxycholic acid-24glucuronide, CDA-24G [extracellular] ⇌ Deoxycholic acid-24glucuronide, CDA-24G [boundary] | several | - | - | -
DM_dca3g[c]: DM_dca3g(c) | Deoxycholic acid-3glucuronide, CDA-3G [cytosol] → Deoxycholic acid-3glucuronide, CDA-3G [boundary] | several | - | - | - Closed in the default model.
EX_dca3g[e]: EX_dca3g(e) | Deoxycholic acid-3glucuronide, CDA-3G [extracellular] ⇌ Deoxycholic acid-3glucuronide, CDA-3G [boundary] | several | - | - | -
DM_dca3s[c]: DM_dca3s(c) | Deoxycholic acid 3-sulfate [cytosol] → Deoxycholic acid 3-sulfate [boundary] | several | - | - | - Closed in the default model.
EX_dca3s[e]: EX_dca3s(e) | Deoxycholic acid 3-sulfate [extracellular] ⇌ Deoxycholic acid 3-sulfate [boundary] | several | - | - | -
DM_gca3s[c]: DM_gca3s(c) | Glycocholic acid 3-sulfate [cytosol] → Glycocholic acid 3-sulfate [boundary] | several | - | - | - Closed in the default model.
EX_gca3s[e]: EX_gca3s(e) | Glycocholic acid 3-sulfate [extracellular] ⇌ Glycocholic acid 3-sulfate [boundary] | several | - | - | -
DM_gcdca3s[c]: DM_gcdca3s(c) | Glycochenodeoxycholic acid 3-sulfate [cytosol] → Glycochenodeoxycholic acid 3-sulfate [boundary] | several | - | - | - Closed in the default model.
EX_gcdca3s[e]: EX_gcdca3s(e) | Glycochenodeoxycholic acid 3-sulfate [extracellular] ⇌ Glycochenodeoxycholic acid 3-sulfate [boundary] | several | - | - | -
DM_gdca3s[c]: DM_gdca3s(c) | Glycodeoxycholic acid 3-sulfate [cytosol] → Glycodeoxycholic acid 3-sulfate [boundary] | several | - | - | - Closed in the default model.
EX_gdca3s[e]: EX_gdca3s(e) | Glycodeoxycholic acid 3-sulfate [extracellular] ⇌ Glycodeoxycholic acid 3-sulfate [boundary] | several | - | - | -
DM_gudca3s[c]: DM_gudca3s(c) | Glycoursodeoxycholic acid 3-sulfate [cytosol] → Glycoursodeoxycholic acid 3-sulfate [boundary] | several | - | - | - Closed in the default model.
EX_gudca3s[e]: EX_gudca3s(e) | Glycoursodeoxycholic acid 3-sulfate [extracellular] ⇌ Glycoursodeoxycholic acid 3-sulfate [boundary] | several | - | - | -
DM_hca24g[c]: DM_hca24g(c) | Hyocholic acid-24glucuronide, HCA-24G [cytosol] → Hyocholic acid-24glucuronide, HCA-24G [boundary] | several | - | - | - Closed in the default model.
EX_hca24g[e]: EX_hca24g(e) | Hyocholic acid-24glucuronide, HCA-24G [extracellular] ⇌ Hyocholic acid-24glucuronide, HCA-24G [boundary] | several | - | - | -
DM_hca6g[c]: DM_hca6g(c) | Hyocholic acid-6glucuronide, HCA-6G [cytosol] → Hyocholic acid-6glucuronide, HCA-6G [boundary] | several | - | - | - Closed in the default model.
EX_hca6g[e]: EX_hca6g(e) | Hyocholic acid-6glucuronide, HCA-6G [extracellular] ⇌ Hyocholic acid-6glucuronide, HCA-6G [boundary] | several | - | - | -
DM_hdca24g[c]: DM_hdca24g(c) | Hyodeoxycholic acid-24glucuronide, HDCA-24G [cytosol] → Hyodeoxycholic acid-24glucuronide, HDCA-24G [boundary] | several | - | - | - Closed in the default model.
EX_hdca24g[e]: EX_hdca24g(e) | Hyodeoxycholic acid-24glucuronide, HDCA-24G [extracellular] ⇌ Hyodeoxycholic acid-24glucuronide, HDCA-24G [boundary] | several | - | - | -
DM_hdca6g[c]: DM_hdca6g(c) | Hyodeoxycholic acid-6glucuronide, HDCA-6G [cytosol] → Hyodeoxycholic acid-6glucuronide, HDCA-6G [boundary] | several | - | - | - Closed in the default model.
EX_hdca6g[e]: EX_hdca6g(e) | Hyodeoxycholic acid-6glucuronide, HDCA-6G [extracellular] ⇌ Hyodeoxycholic acid-6glucuronide, HDCA-6G [boundary] | several | - | - | -
DM_hyochol[c]: DM_hyochol(c) | Hyocholic acid; gamma-Muricholate [cytosol] → Hyocholic acid; gamma-Muricholate [boundary] | several | - | - | - Closed in the default model.
EX_hyochol[e]: EX_hyochol(e) | Hyocholic acid; gamma-Muricholate [extracellular] ⇌ Hyocholic acid; gamma-Muricholate [boundary] | several | - | - | -
DM_icdchol[c]: DM_icdchol(c) | Isochenodeoxycholic acid; 3beta,7alpha-Dihydroxy-5beta-cholanic acid [cytosol] → Isochenodeoxycholic acid; 3beta,7alpha-Dihydroxy-5beta-cholanic acid [boundary] | several | - | - | - Closed in the default model.
EX_icdchol[e]: EX_icdchol(e) | Isochenodeoxycholic acid; 3beta,7alpha-Dihydroxy-5beta-cholanic acid [extracellular] ⇌ Isochenodeoxycholic acid; 3beta,7alpha-Dihydroxy-5beta-cholanic acid [boundary] | several | - | - | -
DM_isochol[c]: DM_isochol(c) | Isochenodeoxycholic acid; 3beta,7alpha,12alpha-Trihydroxy-5beta-cholanic acid [cytosol] → Isochenodeoxycholic acid; 3beta,7alpha,12alpha-Trihydroxy-5beta-cholanic acid [boundary] | several | - | - | - Closed in the default model.
EX_isochol[e]: EX_isochol(e) | Isochenodeoxycholic acid; 3beta,7alpha,12alpha-Trihydroxy-5beta-cholanic acid [extracellular] ⇌ Isochenodeoxycholic acid; 3beta,7alpha,12alpha-Trihydroxy-5beta-cholanic acid [boundary] | several | - | - | -
DM_lca24g[c]: DM_lca24g(c) | Lithocholic acid-24glucuronide, CDCA-24G [cytosol] → Lithocholic acid-24glucuronide, CDCA-24G [boundary] | several | - | - | - Closed in the default model.
EX_lca24g[e]: EX_lca24g(e) | Lithocholic acid-24glucuronide, CDCA-24G [extracellular] ⇌ Lithocholic acid-24glucuronide, CDCA-24G [boundary] | several | - | - | -
DM_lca3g[c]: DM_lca3g(c) | Lithocholic acid-3glucuronide, CDCA-3G [cytosol] → Lithocholic acid-3glucuronide, CDCA-3G [boundary] | several | - | - | - Closed in the default model.
EX_lca3g[e]: EX_lca3g(e) | Lithocholic acid-3glucuronide, CDCA-3G [extracellular] ⇌ Lithocholic acid-3glucuronide, CDCA-3G [boundary] | several | - | - | -
DM_lca3s[c]: DM_lca3s(c) | Lithocholic acid 3-sulfate [cytosol] → Lithocholic acid 3-sulfate [boundary] | several | - | - | - Closed in the default model.
EX_lca3s[e]: EX_lca3s(e) | Lithocholic acid 3-sulfate [extracellular] ⇌ Lithocholic acid 3-sulfate [boundary] | several | - | - | -
DM_tca3s[c]: DM_tca3s(c) | Taurocholic acid 3-sulfate [cytosol] → Taurocholic acid 3-sulfate [boundary] | several | - | - | - Closed in the default model.
EX_tca3s[e]: EX_tca3s(e) | Taurocholic acid 3-sulfate [extracellular] ⇌ Taurocholic acid 3-sulfate [boundary] | several | - | - | -
DM_tcdca3s[c]: DM_tcdca3s(c) | Taurochenodeoxycholic acid 3-sulfate [cytosol] → Taurochenodeoxycholic acid 3-sulfate [boundary] | several | - | - | - Closed in the default model.
EX_tcdca3s[e]: EX_tcdca3s(e) | Taurochenodeoxycholic acid 3-sulfate [extracellular] ⇌ Taurochenodeoxycholic acid 3-sulfate [boundary] | several | - | - | -
DM_tdca3s[c]: DM_tdca3s(c) | Taurodeoxycholic acid 3-sulfate [cytosol] → Taurodeoxycholic acid 3-sulfate [boundary] | several | - | - | - Closed in the default model.
EX_tdca3s[e]: EX_tdca3s(e) | Taurodeoxycholic acid 3-sulfate [extracellular] ⇌ Taurodeoxycholic acid 3-sulfate [boundary] | several | - | - | -
DM_thyochol[c]: DM_thyochol(c) | Taurohyocholic acid; N-(3alpha,6alpha,7alpha-Trihydroxy-5beta-cholan-24-oyl)taurine [cytosol] → Taurohyocholic acid; N-(3alpha,6alpha,7alpha-Trihydroxy-5beta-cholan-24-oyl)taurine [boundary] | several | - | - | - Closed in the default model.
EX_thyochol[e]: EX_thyochol(e) | Taurohyocholic acid; N-(3alpha,6alpha,7alpha-Trihydroxy-5beta-cholan-24-oyl)taurine [extracellular] ⇌ Taurohyocholic acid; N-(3alpha,6alpha,7alpha-Trihydroxy-5beta-cholan-24-oyl)taurine [boundary] | several | - | - | -
DM_tudca3s[c]: DM_tudca3s(c) | Tauroursodeoxycholic acid 3-sulfate [cytosol] → Tauroursodeoxycholic acid 3-sulfate [boundary] | several | - | - | - Closed in the default model.
EX_tudca3s[e]: EX_tudca3s(e) | Tauroursodeoxycholic acid 3-sulfate [extracellular] ⇌ Tauroursodeoxycholic acid 3-sulfate [boundary] | several | - | - | -
DM_uchol[c]: DM_uchol(c) | Ursocholic acid; 3alpha,7beta,12alpha-Trihydroxy-5beta-cholan-24-oic acid; 3alpha,7beta,12alpha-Trihydroxy-5beta-cholanic acid; 7beta-Hydroxyisocholic acid; 7-Epicholic acid [cytosol] → Ursocholic acid; 3alpha,7beta,12alpha-Trihydroxy-5beta-cholan-24-oic acid; 3alpha,7beta,12alpha-Trihydroxy-5beta-cholanic acid; 7beta-Hydroxyisocholic acid; 7-Epicholic acid [boundary] | several | - | - | - Closed in the default model.
EX_uchol[e]: EX_uchol(e) | Ursocholic acid; 3alpha,7beta,12alpha-Trihydroxy-5beta-cholan-24-oic acid; 3alpha,7beta,12alpha-Trihydroxy-5beta-cholanic acid; 7beta-Hydroxyisocholic acid; 7-Epicholic acid [extracellular] ⇌ Ursocholic acid; 3alpha,7beta,12alpha-Trihydroxy-5beta-cholan-24-oic acid; 3alpha,7beta,12alpha-Trihydroxy-5beta-cholanic acid; 7beta-Hydroxyisocholic acid; 7-Epicholic acid [boundary] | several | - | - | -
DM_udca3s[c]: DM_udca3s(c) | Ursodeoxycholic acid 3-sulfate [cytosol] → Ursodeoxycholic acid 3-sulfate [boundary] | several | - | - | - Closed in the default model.
EX_udca3s[e]: EX_udca3s(e) | Ursodeoxycholic acid 3-sulfate [extracellular] ⇌ Ursodeoxycholic acid 3-sulfate [boundary] | several | - | - | -
EX_3hpvs[e]: exchange reaction for 3-hydroxy pravastatin in portal blood | 3'-S-hydroxy-pravastatin [extracellular] ⇌ 3'-S-hydroxy-pravastatin [boundary] | several | - | - | -
EX_3hpvstet[e]: exchange reaction of 3-S-hydroxy-pravastatin-tetranor in hepatic vein | 3'-S-hydroxy-pravastatin-tetranor [extracellular] ⇌ 3'-S-hydroxy-pravastatin-tetranor [boundary] | several | - | - | -
EX_3ispvs[e]: exchange reaction for 3-alpha-iso-pravastatin in portal blood | 3-alpha-iso-pravastatin [extracellular] ⇌ 3-alpha-iso-pravastatin [boundary] | several | - | - | -
EX_56dhpvs[e]: exchange reaction of 3-keto-5,6,-dihydroxy-pravastatin in hepatic vein | 3-keto-5,6,-dihydroxy-pravastatin [extracellular] ⇌ 3-keto-5,6,-dihydroxy-pravastatin [boundary] | several | - | - | -
EX_56eppvs[e]: exchange reaction of 5,6-epoxy-3-alpha-iso-pravastatin in hepatic vein | 5,6-epoxy-3-alpha-iso-pravastatin [extracellular] ⇌ 5,6-epoxy-3-alpha-iso-pravastatin [boundary] | several | - | - | -
EX_6epvs[e]: exchange reaction for 6-epi-pravastatin in portal blood | 6-epipravastatin [extracellular] ⇌ 6-epipravastatin [boundary] | several | - | - | -
EX_6hlvst[e]: exchange reaction for 6-beta-hydroxy-lovastatin in portal blood | 6'-beta-hydroxy-lovastatin lactone form [extracellular] ⇌ 6'-beta-hydroxy-lovastatin lactone form [boundary] | several | - | - | -
EX_6melvst[e]: exchange reaction for 6-exomethylene-lovastatin in portal blood | 6'-exomethylene-lovastatin lactone form [extracellular] ⇌ 6'-exomethylene-lovastatin lactone form [boundary] | several | - | - | -
EX_7hpvs[e]: exchange reaction of 7-hydroxy-3-alpha-iso-pravastatin in hepatic vein | 7-hydroxy-3-alpha-iso-pravastatin [extracellular] ⇌ 7-hydroxy-3-alpha-iso-pravastatin [boundary] | several | - | - | -
EX_acmp[e]: exchange reaction for acetaminophen in small intestinal lumen | acetaminophen/paracetamol [extracellular] ⇌ acetaminophen/paracetamol [boundary] | several | - | - | -
EX_acmpglu[e]: exchange reaction for acetaminophen-glucuronide-conjugate in portal blood | Acetaminophen glucuronide [extracellular] ⇌ Acetaminophen glucuronide [boundary] | several | - | - | -
EX_acmpglut[e]: exchange reaction for acetaminophen-glutathione-conjugate in intestinal lumen | acetaminophen-glutathione-conjugate [extracellular] ⇌ acetaminophen-glutathione-conjugate [boundary] | several | - | - | -
EX_allop[e]: exchange reaction for allopurinol in intestinal lumen | allopurinol [extracellular] ⇌ allopurinol [boundary] | several | - | - | -
EX_crvs[e]: exchange reaction for cerivastatin in intestinal lumen | cerivastatin [extracellular] ⇌ cerivastatin [boundary] | several | - | - | -
EX_crvsm1[e]: exchange reaction for cerivastatin-M1 in hepatic vein | cerivastatin-M1 [extracellular] ⇌ cerivastatin-M1 [boundary] | several | - | - | -
EX_crvsm23[e]: exchange reaction for cerivastatin-M23 in hepatic vein | cerivastatin-M23 [extracellular] ⇌ cerivastatin-M23 [boundary] | several | - | - | -
EX_crvsm24[e]: exchange reaction for cerivastatin-M24 in hepatic vein | cerivastatin-M24 [extracellular] ⇌ cerivastatin-M24 [boundary] | several | - | - | -
EX_dspvs[e]: exchange reaction of desacyl dehydro-pravastatin in hepatic vein | desacyl dehydro-pravastatin [extracellular] ⇌ desacyl dehydro-pravastatin [boundary] | several | - | - | -
EX_fvs[e]: exchange reaction for fluvastatin in intestinal lumen | fluvastatin [extracellular] ⇌ fluvastatin [boundary] | several | - | - | -
EX_ibup_R[e]: exchange reaction for ibuprofen_R in intestinal lumen | ibuprofen-R [extracellular] ⇌ ibuprofen-R [boundary] | several | - | - | -
EX_meracmp[e]: exchange reaction for acetaminophen-mercapturate-conjugate in portal blood | acetaminophen-mercapturate-conjugate/N-acetyl-cysteine-acetaminophen [extracellular] ⇌ acetaminophen-mercapturate-conjugate/N-acetyl-cysteine-acetaminophen [boundary] | several | - | - | -
EX_ndersv[e]: exchange reaction for N-desmethyl-rosuvastatin in bile | N-desmethyl-rosuvastatin [extracellular] ⇌ N-desmethyl-rosuvastatin [boundary] | several | - | - | -
EX_ptvst[e]: exchange reaction for pitavastatin in intestinal lumen | pitavastatin [extracellular] ⇌ pitavastatin [boundary] | several | - | - | -
EX_ptvstlac[e]: exchange reaction for pravastatin-lactone in hepatic vein | pitavastatin-lactone [extracellular] ⇌ pitavastatin-lactone [boundary] | several | - | - | -
EX_ptvstm3[e]: exchange reaction for pitavastatin-M3 in bile | pitavastatin-M3 [extracellular] ⇌ pitavastatin-M3 [boundary] | several | - | - | -
EX_pvs[e]: exchange reaction for pravastatin in intestinal lumen | pravastatin [extracellular] ⇌ pravastatin [boundary] | several | - | - | -
EX_pvsgluc[e]: exchange reaction of pravastatin glucuronide in hepatic vein | pravastatin glucuronide [extracellular] ⇌ pravastatin glucuronide [boundary] | several | - | - | -
EX_rsv[e]: exchange reaction for rosuvastatin in intestinal lumen | rosuvastatin [extracellular] ⇌ rosuvastatin [boundary] | several | - | - | -
EX_rsvlac[e]: exchange reaction for rosuvastatin-5S-lactone in bile | rosuvastatin-5S-lactone [extracellular] ⇌ rosuvastatin-5S-lactone [boundary] | several | - | - | -
EX_sulpacmp[e]: exchange reaction for acetaminophen-sulphate in hepatic vein | sulphate-conjugate-acetaminophen [extracellular] ⇌ sulphate-conjugate-acetaminophen [boundary] | several | - | - | -
EX_tripvs[e]: exchange reaction of triol metabolite of pravastatin in hepatic vein | triol metabolite of pravastatin [extracellular] ⇌ triol metabolite of pravastatin [boundary] | several | - | - | -
EX_M02956[e] | TAG-chylomicron pool [extracellular] ⇌ TAG-chylomicron pool [boundary] | several | - | - | -
EX_M00234[e] | 1,2-diacylglycerol-chylomicron pool [extracellular] ⇌ 1,2-diacylglycerol-chylomicron pool [boundary] | several | - | - | -
EX_M01807[e] | fatty acid-chylomicron pool [extracellular] ⇌ fatty acid-chylomicron pool [boundary] | several | - | - | -
EX_M00503[e] | 1-acylglycerol-chylomicron pool [extracellular] ⇌ 1-acylglycerol-chylomicron pool [boundary] | several | - | - | -
EX_M00510[e] | 1-acylglycerol-VLDL pool [extracellular] ⇌ 1-acylglycerol-VLDL pool [boundary] | several | - | - | -
EX_M00003[e] | (10Z)-heptadecenoic acid [extracellular] ⇌ (10Z)-heptadecenoic acid [boundary] | several | - | - | -
EX_M00008[e] | (11Z,14Z)-eicosadienoic acid [extracellular] ⇌ (11Z,14Z)-eicosadienoic acid [boundary] | several | - | - | -
EX_M00010[e] | (11Z,14Z,17Z)-eicosatrienoic acid [extracellular] ⇌ (11Z,14Z,17Z)-eicosatrienoic acid [boundary] | several | - | - | -
EX_M00017[e] | (13Z)-eicosenoic acid [extracellular] ⇌ (13Z)-eicosenoic acid [boundary] | several | - | - | -
EX_M00019[e] | (13Z)-octadecenoic acid [extracellular] ⇌ (13Z)-octadecenoic acid [boundary] | several | - | - | -
EX_M00021[e] | (13Z,16Z)-docosadienoic acid [extracellular] ⇌ (13Z,16Z)-docosadienoic acid [boundary] | several | - | - | -
EX_M00115[e] | (7Z)-octadecenoic acid [extracellular] ⇌ (7Z)-octadecenoic acid [boundary] | several | - | - | -
EX_M00117[e] | (7Z)-tetradecenoic acid [extracellular] ⇌ (7Z)-tetradecenoic acid [boundary] | several | - | - | -
EX_M00260[e] | 10,13,16,19-docosatetraenoic acid [extracellular] ⇌ 10,13,16,19-docosatetraenoic acid [boundary] | several | - | - | -
EX_M00265[e] | 10,13,16-docosatriynoic acid [extracellular] ⇌ 10,13,16-docosatriynoic acid [boundary] | several | - | - | -
EX_M00315[e] | 12,15,18,21-tetracosatetraenoic acid [extracellular] ⇌ 12,15,18,21-tetracosatetraenoic acid [boundary] | several | - | - | -
EX_M00341[e] | 13,16,19-docosatrienoic acid [extracellular] ⇌ 13,16,19-docosatrienoic acid [boundary] | several | - | - | -
EX_M01197[e] | 7-palmitoleic acid [extracellular] ⇌ 7-palmitoleic acid [boundary] | several | - | - | -
EX_M01207[e] | 8,11-eicosadienoic acid [extracellular] ⇌ 8,11-eicosadienoic acid [boundary] | several | - | - | -
EX_M01235[e] | 9-eicosenoic acid [extracellular] ⇌ 9-eicosenoic acid [boundary] | several | - | - | -
EX_M01238[e] | 9-heptadecylenic acid [extracellular] ⇌ 9-heptadecylenic acid [boundary] | several | - | - | -
EX_M01582[e] | cis-cetoleic acid [extracellular] ⇌ cis-cetoleic acid [boundary] | several | - | - | -
EX_M02053[e] | henicosanoic acid [extracellular] ⇌ henicosanoic acid [boundary] | several | - | - | -
EX_M02457[e] | mead acid [extracellular] ⇌ mead acid [boundary] | several | - | - | -
EX_M02613[e] | nonadecylic acid [extracellular] ⇌ nonadecylic acid [boundary] | several | - | - | -
EX_M02745[e] | physeteric acid [extracellular] ⇌ physeteric acid [boundary] | several | - | - | -
EX_M03045[e] | tricosanoic acid [extracellular] ⇌ tricosanoic acid [boundary] | several | - | - | -
EX_M03051[e] | tridecylic acid [extracellular] ⇌ tridecylic acid [boundary] | several | - | - | -
EX_M03153[e] | ximenic acid [extracellular] ⇌ ximenic acid [boundary] | several | - | - | -
EX_h2co3[e] | carbonate [extracellular] ⇌ carbonate [boundary] | several | - | - | -
EX_M02035[e] | guanidine [extracellular] ⇌ guanidine [boundary] | several | - | - | -
EX_M02467[e] | metformin [extracellular] ⇌ metformin [boundary] | several | - | - | -
sink_his_L[c]: Sink his L[c] | histidine [cytosol] → histidine [boundary] | several | - | - | - Closed in the default model.
sink_ile_L[c]: Sink ile L[c] | isoleucine [cytosol] → isoleucine [boundary] | several | - | - | - Closed in the default model.
sink_leu_L[c]: Sink leu L[c] | leucine [cytosol] → leucine [boundary] | several | - | - | - Closed in the default model.
sink_lys_L[c]: Sink lys L[c] | lysine [cytosol] → lysine [boundary] | several | - | - | - Closed in the default model.
sink_met_L[c]: Sink met L[c] | methionine [cytosol] → methionine [boundary] | several | - | - | - Closed in the default model.
sink_phe_L[c]: Sink phe L[c] | phenylalanine [cytosol] → phenylalanine [boundary] | several | - | - | - Closed in the default model.
sink_thr_L[c]: Sink thr L[c] | threonine [cytosol] → threonine [boundary] | several | - | - | - Closed in the default model.
sink_trp_L[c]: Sink trp L[c] | tryptophan [cytosol] → tryptophan [boundary] | several | - | - | - Closed in the default model.
sink_val_L[c]: Sink val L[c] | valine [cytosol] → valine [boundary] | several | - | - | - Closed in the default model.
sink_ala_L[c]: Sink ala L[c] | alanine [cytosol] → alanine [boundary] | several | - | - | - Closed in the default model.
sink_arg_L[c]: Sink arg L[c] | arginine [cytosol] → arginine [boundary] | several | - | - | - Closed in the default model.
sink_asn_L[c]: Sink asn L[c] | asparagine [cytosol] → asparagine [boundary] | several | - | - | - Closed in the default model.
sink_asp_L[c]: Sink asp L[c] | aspartate [cytosol] → aspartate [boundary] | several | - | - | - Closed in the default model.
sink_cys_L[c]: Sink cys L[c] | cysteine [cytosol] → cysteine [boundary] | several | - | - | - Closed in the default model.
sink_gln_L[c]: Sink gln L[c] | glutamine [cytosol] → glutamine [boundary] | several | - | - | - Closed in the default model.
sink_glu_L[c]: Sink glu L[c] | glutamate [cytosol] → glutamate [boundary] | several | - | - | - Closed in the default model.
sink_pro_L[c]: Sink pro L[c] | proline [cytosol] → proline [boundary] | several | - | - | - Closed in the default model.
sink_ser_L[c]: Sink ser L[c] | serine [cytosol] → serine [boundary] | several | - | - | - Closed in the default model.
sink_tyr_L[c]: Sink tyr L[c] | tyrosine [cytosol] → tyrosine [boundary] | several | - | - | - Closed in the default model.
sink_gly[c]: Sink_gly[c] | glycine [cytosol] → glycine [boundary] | several | - | - | - Closed in the default model.
DM_CE5026[c] | 5-S-glutathionyl-L-dopa [cytosol] → 5-S-glutathionyl-L-dopa [boundary] | several | - | - | - Closed in the default model.
DM_4glu56dihdind[c] | 4-S-Glutathionyl-5,6-Dihydroxyindoline [cytosol] → 4-S-Glutathionyl-5,6-Dihydroxyindoline [boundary] | several | - | - | - Closed in the default model.
DM_CE5025[c] | 5-S-glutathionyl-dopamine [cytosol] → 5-S-glutathionyl-dopamine [boundary] | several | - | - | - Closed in the default model.
DM_CE4888[c] | dopaminochrome [cytosol] → dopaminochrome [boundary] | several | - | - | - Closed in the default model.
DM_4abut[c] | 4-aminobutyrate [cytosol] → 4-aminobutyrate [boundary] | several | - | - | - Closed in the default model.
DM_dopa[c] | dopamine [cytosol] → dopamine [boundary] | several | - | - | - Closed in the default model.
DM_srtn[c] | serotonin [cytosol] → serotonin [boundary] | several | - | - | - Closed in the default model.
DM_adrnl[c] | adrenaline [cytosol] → adrenaline [boundary] | several | - | - | - Closed in the default model.
DM_ach[c] | acetylcholine [cytosol] → acetylcholine [boundary] | several | - | - | - Closed in the default model.
DM_hista[c] | histamine [cytosol] → histamine [boundary] | several | - | - | - Closed in the default model.
DM_kynate[c] | 4-hydroxy-2-quinolinecarboxylic acid [cytosol] → 4-hydroxy-2-quinolinecarboxylic acid [boundary] | several | - | - | - Closed in the default model.
DM_nrpphr[c] | noradrenaline [cytosol] → noradrenaline [boundary] | several | - | - | - Closed in the default model.
DM_tym[c] | tyramine [cytosol] → tyramine [boundary] | several | - | - | - Closed in the default model.
DM_Lkynr[c] | kynurenine [cytosol] → kynurenine [boundary] | several | - | - | - Closed in the default model.
DM_cbl2[m] | cob(II)alamin [mitochondria] → cob(II)alamin [boundary] | several | - | - | - Closed in the default model.
DM_cbl1[m] | cob(I)alamin [mitochondria] → cob(I)alamin [boundary] | several | - | - | - Closed in the default model.
DM_btn[m] | biotin [mitochondria] → biotin [boundary] | several | - | - | - Closed in the default model.
DM_btn[n] | biotin [nucleus] → biotin [boundary] | several | - | - | - Closed in the default model.
HMR_10011 | fatty acid-LD-PE pool [extracellular] ⇌ fatty acid-LD-PE pool [boundary] | several | - | - | -